One subsystem of 28133.89 (emmamglass/ProbioticsAndWomensHealth), a genome-scale metabolic model of Prevotella nigrescens: 15 reactions and 19 genes.
The model file names no subsystems; reactions are grouped by the subsystem or pathway that their identifiers have in BiGG, VMH, KEGG or MetaCyc, so a group may be only a fragment of its pathway.
The model names genes by KEGG entries, such as pit:PIN17_A1912. These are probably homologs, not this organism's own genes.

1. 5'-methylthioadenosine nucleosidase, EC 3.2.2.16, 3.2.2.9
   5-Methylthioadenosine + H2O ⇌ 5-Methylthio-D-ribose + Adenine  (cytosol)
   Genes: pit:PIN17_A1912

2. S-Adenosyl-L-homocysteine homocysteinylribohydrolase, EC 3.2.2.9
   H2O + S-Adenosyl-homocysteine ⇌ Adenine + S-Ribosylhomocysteine  (cytosol)
   Genes: pit:PIN17_A1912

3. S-(5-deoxy-D-ribos-5-yl)-L-homocysteine homocysteine-lyase[(4S)-4,5-dihydroxypentan-2,3-dione-forming], EC 4.4.1.21
   S-Ribosylhomocysteine → N-(3-Oxododecanoyl)homoserine lactone + Homocysteine  (cytosol)
   Genes: pit:PIN17_A1913

4. 5-Methyltetrahydrofolate:L-homocysteine S-methyltransferase, EC 2.1.1.13
   Homocysteine + 5-Methyltetrahydrofolate ⇌ L-Methionine + Tetrahydrofolate  (cytosol)
   Genes: daa:AKL17_2636

5. Methionine Adenosyltransferase, EC 2.5.1.6
   H2O + ATP + L-Methionine → S-Adenosyl-L-methionine + Phosphate + PPi + H+  (cytosol)
   Genes: pit:PIN17_A0652

6. DNA (cytosine-5-)-methyltransferase, EC 2.1.1.37
   DNA cytosine + S-Adenosyl-L-methionine ⇌ DNA 5-methylcytosine + S-Adenosyl-homocysteine + H+  (cytosol)
   Genes: amij:EQM06_00700 or pfus:ADJ77_11465 or ank:AnaeK_3948 or esu:EUS_06770 or bbd:Belba_2688 or cfc:CFLV_04935 or sgq:SGLAD_v1c04160

7. L-methionine:oxidized-thioredoxin S-oxidoreductase, EC 1.8.4.13, 1.8.4.14
   trdox + H2O + L-Methionine ⇌ L-Methionine S-oxide + trdrd  (cytosol)
   Genes: pit:PIN17_A0063

8. L-Methionine methanethiol-lyase (deaminating), EC 4.4.1.11
   H2O + L-Methionine → 2-Oxobutyrate + MTTL + NH3  (cytosol)
   Genes: cbi:CLJ_B0032

9. Serine Acetyltransferase, EC 2.3.1.30
   L-Serine + Acetyl-CoA ⇌ O-Acetyl-L-serine + CoA  (cytosol)
   Genes: mpl:Mpal_1220

10. Cysteine Synthase, EC 2.5.1.47, 2.5.1.65
   H2S + O-Acetyl-L-serine → Acetate + L-Cysteine  (cytosol)
   Genes: pfla:Pflav_073950

11. L-Cysteine Hydrogen-Sulfide-Lyase (Deaminating; Pyruvate-Forming), EC 4.1.99.1, 4.4.1.1, 4.4.1.28
   H2O + L-Cysteine → H2S + NH3 + Pyruvate + H+  (cytosol)
   Genes: pit:PIN17_A0842 or mvu:Metvu_0638

12. L-Cystine L-Cysteine-Lyase (Deaminating), EC 4.4.1.1, 4.4.1.8
   L-Cystine + H2O ⇌ Thiocysteine + NH3 + Pyruvate  (cytosol)
   Genes: pit:PIN17_A0842

13. (R)-2-hydroxyacid:NAD+ oxidoreductase, EC 1.1.1.272, 1.1.1.337
   (2R)-3-Sulfolactate + NAD ⇌ 3-Sulfopyruvate + NADH + H+  (cytosol)
   Genes: pit:PIN17_A0937

14. Beta-cystathionase, EC 4.4.1.8
   (2R)-2-azaniumyl-4-{[(2R)-2-azaniumyl-2-carboxylatoethyl]sulfanyl}butanoate + H2O → NH3 + Pyruvate + Homocysteine  (cytosol)
   Genes: pit:PIN17_A0842

15. L-Serine hydro-lyase (deaminating), EC 4.3.1.17
   L-Serine ⇌ Dehydroalanine + H2O  (cytosol)
   Genes: pit:PIN17_0351

Genes: daa:AKL17_2636, pit:PIN17_A0652, pit:PIN17_A1913, pit:PIN17_A0063, amij:EQM06_00700, pfus:ADJ77_11465, ank:AnaeK_3948, esu:EUS_06770, bbd:Belba_2688, cfc:CFLV_04935, sgq:SGLAD_v1c04160, pit:PIN17_A1912, cbi:CLJ_B0032, mpl:Mpal_1220, pit:PIN17_A0937, pit:PIN17_A0842, mvu:Metvu_0638, pit:PIN17_0351, pfla:Pflav_073950

Subsystem: Cysteine and methionine metabolism